Path2Models BMID000000141001: Glycosphingolipid biosynthesis - ganglio series
Organism: Maribacter sp. (strain HTCC2170 / KCCM 42371)
2 reactions and 2 genes.
The model assigns no subsystems; reactions are grouped by the KEGG pathway of their KEGG reaction, so a group may be only a fragment of its pathway. Arrows are two-way because the pipeline did not curate directions.

1. (N-Acetylneuraminyl)-galactosylglucosylceramide N-acetylgalactosaminyltransferase, EC 2.4.1.165, 2.4.1.92
   H(+) + UDP + beta-D-GalNAc-(1->4)-[alpha-Neu5Ac-(2->3)]-beta-D-Gal-(1->4)-beta-D-Glc-(1<->1')-Cer <=> UDP-N-acetyl-alpha-D-galactosamine + alpha-N-acetylneuraminyl-(2->3)-alpha-D-galactosyl-(1->4)-beta-D-glucosyl-(1<->1)-ceramide  (intracellular)
   Genes: FB2170_00805 or FB2170_13933

2. N-Acetyl-D-galactosaminyl-(N-acetylneuraminyl)-D-galactosyl-D- glucosylceramide N-acetylhexosaminohydrolase, EC 3.2.1.52
   H2O + beta-D-GalNAc-(1->4)-[alpha-Neu5Ac-(2->3)]-beta-D-Gal-(1->4)-beta-D-Glc-(1<->1')-Cer <=> N-acetyl-D-galactosamine + alpha-N-acetylneuraminyl-(2->3)-alpha-D-galactosyl-(1->4)-beta-D-glucosyl-(1<->1)-ceramide  (intracellular)
   Genes: FB2170_00805 or FB2170_13933

Genes: FB2170_00805, FB2170_13933